One subsystem of cochliobolus_maize_leaf_community (niazchebuet/mazie_CH), a genome-scale metabolic model of an organism or community that the file does not name: 59 reactions and 56 genes (part 2 of 2).
The model file names no subsystems; reactions are grouped by the subsystem or pathway that their identifiers have in BiGG, VMH, KEGG or MetaCyc, so a group may be only a fragment of its pathway.

46. Triacylglycerol acylhydrolase
   Triacylglycerol + H2O → Fatty Acid + Diacylglycerol  (nucleus)
   Genes: ACG44547

47. UDP-sulfoquinovose diacylglycerol alpha-D-sulfoquinovosyltransferase
   UDP-6-Sulfoquinovose + Diacylglycerol → Sulfoquinovosyldiacylglycerol + UDP  (nucleus)
   Genes: GRMZM2G430680 or GRMZM2G021422 or GRMZM2G430680 or GRMZM2G404762 or GRMZM2G430680 or GRMZM2G051262 or GRMZM2G430680 or GRMZM2G068378 or GRMZM2G430680 or GRMZM2G068710 or GRMZM2G430680 or GRMZM2G075265 or GRMZM2G430680 or GRMZM2G130046 or GRMZM2G430680 or GRMZM2G100652 or GRMZM2G430680 or GRMZM2G056036 or GRMZM2G430680 or GRMZM2G000937 or GRMZM2G430680 or GRMZM2G048762 or GRMZM2G430680 or GRMZM2G023884 or GRMZM2G021422 or GRMZM2G404762 or GRMZM2G021422 or GRMZM2G051262 or GRMZM2G021422 or GRMZM2G068378 or GRMZM2G021422 or GRMZM2G068710 or GRMZM2G021422 or GRMZM2G075265 or GRMZM2G021422 or GRMZM2G130046 or GRMZM2G021422 or GRMZM2G100652 or GRMZM2G021422 or GRMZM2G056036 or GRMZM2G021422 or GRMZM2G000937 or GRMZM2G021422 or GRMZM2G048762 or GRMZM2G021422 or GRMZM2G023884 or GRMZM2G404762 or GRMZM2G051262 or GRMZM2G404762 or GRMZM2G068378 or GRMZM2G404762 or GRMZM2G068710 or GRMZM2G404762 or GRMZM2G075265 or GRMZM2G404762 or GRMZM2G130046 or GRMZM2G404762 or GRMZM2G100652 or GRMZM2G404762 or GRMZM2G056036 or GRMZM2G404762 or GRMZM2G000937 or GRMZM2G404762 or GRMZM2G048762 or GRMZM2G404762 or GRMZM2G023884 or GRMZM2G051262 or GRMZM2G068378 or GRMZM2G051262 or GRMZM2G068710 or GRMZM2G051262 or GRMZM2G075265 or GRMZM2G051262 or GRMZM2G130046 or GRMZM2G051262 or GRMZM2G100652 or GRMZM2G051262 or GRMZM2G056036 or GRMZM2G051262 or GRMZM2G000937 or GRMZM2G051262 or GRMZM2G048762 or GRMZM2G051262 or GRMZM2G023884 or GRMZM2G068378 or GRMZM2G068710 or GRMZM2G068378 or GRMZM2G075265 or GRMZM2G068378 or GRMZM2G130046 or GRMZM2G068378 or GRMZM2G100652 or GRMZM2G068378 or GRMZM2G056036 or GRMZM2G068378 or GRMZM2G000937 or GRMZM2G068378 or GRMZM2G048762 or GRMZM2G068378 or GRMZM2G023884 or GRMZM2G068710 or GRMZM2G075265 or GRMZM2G068710 or GRMZM2G130046 or GRMZM2G068710 or GRMZM2G100652 or GRMZM2G068710 or GRMZM2G056036 or GRMZM2G068710 or GRMZM2G000937 or GRMZM2G068710 or GRMZM2G048762 or GRMZM2G068710 or GRMZM2G023884 or GRMZM2G075265 or GRMZM2G130046 or GRMZM2G075265 or GRMZM2G100652 or GRMZM2G075265 or GRMZM2G056036 or GRMZM2G075265 or GRMZM2G000937 or GRMZM2G075265 or GRMZM2G048762 or GRMZM2G075265 or GRMZM2G023884 or GRMZM2G130046 or GRMZM2G100652 or GRMZM2G130046 or GRMZM2G056036 or GRMZM2G130046 or GRMZM2G000937 or GRMZM2G130046 or GRMZM2G048762 or GRMZM2G130046 or GRMZM2G023884 or GRMZM2G100652 or GRMZM2G056036 or GRMZM2G100652 or GRMZM2G000937 or GRMZM2G100652 or GRMZM2G048762 or GRMZM2G100652 or GRMZM2G023884 or GRMZM2G056036 or GRMZM2G000937 or GRMZM2G056036 or GRMZM2G048762 or GRMZM2G056036 or GRMZM2G023884 or GRMZM2G000937 or GRMZM2G048762 or GRMZM2G000937 or GRMZM2G023884 or GRMZM2G048762 or GRMZM2G023884

48. Diglucosyl diacylglycerol synthase
   3-D-Glucosyl-1,2-Diacylglycerol + UDP-Glucose → Diglucosyl-Diacylglycerol + UDP  (mitochondrion)
   Genes: GRMZM2G430680 or GRMZM2G021422 or GRMZM2G430680 or GRMZM2G404762 or GRMZM2G430680 or GRMZM2G051262 or GRMZM2G430680 or GRMZM2G068378 or GRMZM2G430680 or GRMZM2G068710 or GRMZM2G430680 or GRMZM2G075265 or GRMZM2G430680 or GRMZM2G130046 or GRMZM2G430680 or GRMZM2G100652 or GRMZM2G430680 or GRMZM2G056036 or GRMZM2G430680 or GRMZM2G000937 or GRMZM2G430680 or GRMZM2G048762 or GRMZM2G430680 or GRMZM2G023884 or GRMZM2G021422 or GRMZM2G404762 or GRMZM2G021422 or GRMZM2G051262 or GRMZM2G021422 or GRMZM2G068378 or GRMZM2G021422 or GRMZM2G068710 or GRMZM2G021422 or GRMZM2G075265 or GRMZM2G021422 or GRMZM2G130046 or GRMZM2G021422 or GRMZM2G100652 or GRMZM2G021422 or GRMZM2G056036 or GRMZM2G021422 or GRMZM2G000937 or GRMZM2G021422 or GRMZM2G048762 or GRMZM2G021422 or GRMZM2G023884 or GRMZM2G404762 or GRMZM2G051262 or GRMZM2G404762 or GRMZM2G068378 or GRMZM2G404762 or GRMZM2G068710 or GRMZM2G404762 or GRMZM2G075265 or GRMZM2G404762 or GRMZM2G130046 or GRMZM2G404762 or GRMZM2G100652 or GRMZM2G404762 or GRMZM2G056036 or GRMZM2G404762 or GRMZM2G000937 or GRMZM2G404762 or GRMZM2G048762 or GRMZM2G404762 or GRMZM2G023884 or GRMZM2G051262 or GRMZM2G068378 or GRMZM2G051262 or GRMZM2G068710 or GRMZM2G051262 or GRMZM2G075265 or GRMZM2G051262 or GRMZM2G130046 or GRMZM2G051262 or GRMZM2G100652 or GRMZM2G051262 or GRMZM2G056036 or GRMZM2G051262 or GRMZM2G000937 or GRMZM2G051262 or GRMZM2G048762 or GRMZM2G051262 or GRMZM2G023884 or GRMZM2G068378 or GRMZM2G068710 or GRMZM2G068378 or GRMZM2G075265 or GRMZM2G068378 or GRMZM2G130046 or GRMZM2G068378 or GRMZM2G100652 or GRMZM2G068378 or GRMZM2G056036 or GRMZM2G068378 or GRMZM2G000937 or GRMZM2G068378 or GRMZM2G048762 or GRMZM2G068378 or GRMZM2G023884 or GRMZM2G068710 or GRMZM2G075265 or GRMZM2G068710 or GRMZM2G130046 or GRMZM2G068710 or GRMZM2G100652 or GRMZM2G068710 or GRMZM2G056036 or GRMZM2G068710 or GRMZM2G000937 or GRMZM2G068710 or GRMZM2G048762 or GRMZM2G068710 or GRMZM2G023884 or GRMZM2G075265 or GRMZM2G130046 or GRMZM2G075265 or GRMZM2G100652 or GRMZM2G075265 or GRMZM2G056036 or GRMZM2G075265 or GRMZM2G000937 or GRMZM2G075265 or GRMZM2G048762 or GRMZM2G075265 or GRMZM2G023884 or GRMZM2G130046 or GRMZM2G100652 or GRMZM2G130046 or GRMZM2G056036 or GRMZM2G130046 or GRMZM2G000937 or GRMZM2G130046 or GRMZM2G048762 or GRMZM2G130046 or GRMZM2G023884 or GRMZM2G100652 or GRMZM2G056036 or GRMZM2G100652 or GRMZM2G000937 or GRMZM2G100652 or GRMZM2G048762 or GRMZM2G100652 or GRMZM2G023884 or GRMZM2G056036 or GRMZM2G000937 or GRMZM2G056036 or GRMZM2G048762 or GRMZM2G056036 or GRMZM2G023884 or GRMZM2G000937 or GRMZM2G048762 or GRMZM2G000937 or GRMZM2G023884 or GRMZM2G048762 or GRMZM2G023884

49. Diglucosyl diacylglycerol synthase
   3-D-Glucosyl-1,2-Diacylglycerol + UDP-Glucose → Diglucosyl-Diacylglycerol + UDP  (compartment p)
   Genes: GRMZM2G430680 or GRMZM2G021422 or GRMZM2G430680 or GRMZM2G404762 or GRMZM2G430680 or GRMZM2G051262 or GRMZM2G430680 or GRMZM2G068378 or GRMZM2G430680 or GRMZM2G068710 or GRMZM2G430680 or GRMZM2G075265 or GRMZM2G430680 or GRMZM2G130046 or GRMZM2G430680 or GRMZM2G100652 or GRMZM2G430680 or GRMZM2G056036 or GRMZM2G430680 or GRMZM2G000937 or GRMZM2G430680 or GRMZM2G048762 or GRMZM2G430680 or GRMZM2G023884 or GRMZM2G021422 or GRMZM2G404762 or GRMZM2G021422 or GRMZM2G051262 or GRMZM2G021422 or GRMZM2G068378 or GRMZM2G021422 or GRMZM2G068710 or GRMZM2G021422 or GRMZM2G075265 or GRMZM2G021422 or GRMZM2G130046 or GRMZM2G021422 or GRMZM2G100652 or GRMZM2G021422 or GRMZM2G056036 or GRMZM2G021422 or GRMZM2G000937 or GRMZM2G021422 or GRMZM2G048762 or GRMZM2G021422 or GRMZM2G023884 or GRMZM2G404762 or GRMZM2G051262 or GRMZM2G404762 or GRMZM2G068378 or GRMZM2G404762 or GRMZM2G068710 or GRMZM2G404762 or GRMZM2G075265 or GRMZM2G404762 or GRMZM2G130046 or GRMZM2G404762 or GRMZM2G100652 or GRMZM2G404762 or GRMZM2G056036 or GRMZM2G404762 or GRMZM2G000937 or GRMZM2G404762 or GRMZM2G048762 or GRMZM2G404762 or GRMZM2G023884 or GRMZM2G051262 or GRMZM2G068378 or GRMZM2G051262 or GRMZM2G068710 or GRMZM2G051262 or GRMZM2G075265 or GRMZM2G051262 or GRMZM2G130046 or GRMZM2G051262 or GRMZM2G100652 or GRMZM2G051262 or GRMZM2G056036 or GRMZM2G051262 or GRMZM2G000937 or GRMZM2G051262 or GRMZM2G048762 or GRMZM2G051262 or GRMZM2G023884 or GRMZM2G068378 or GRMZM2G068710 or GRMZM2G068378 or GRMZM2G075265 or GRMZM2G068378 or GRMZM2G130046 or GRMZM2G068378 or GRMZM2G100652 or GRMZM2G068378 or GRMZM2G056036 or GRMZM2G068378 or GRMZM2G000937 or GRMZM2G068378 or GRMZM2G048762 or GRMZM2G068378 or GRMZM2G023884 or GRMZM2G068710 or GRMZM2G075265 or GRMZM2G068710 or GRMZM2G130046 or GRMZM2G068710 or GRMZM2G100652 or GRMZM2G068710 or GRMZM2G056036 or GRMZM2G068710 or GRMZM2G000937 or GRMZM2G068710 or GRMZM2G048762 or GRMZM2G068710 or GRMZM2G023884 or GRMZM2G075265 or GRMZM2G130046 or GRMZM2G075265 or GRMZM2G100652 or GRMZM2G075265 or GRMZM2G056036 or GRMZM2G075265 or GRMZM2G000937 or GRMZM2G075265 or GRMZM2G048762 or GRMZM2G075265 or GRMZM2G023884 or GRMZM2G130046 or GRMZM2G100652 or GRMZM2G130046 or GRMZM2G056036 or GRMZM2G130046 or GRMZM2G000937 or GRMZM2G130046 or GRMZM2G048762 or GRMZM2G130046 or GRMZM2G023884 or GRMZM2G100652 or GRMZM2G056036 or GRMZM2G100652 or GRMZM2G000937 or GRMZM2G100652 or GRMZM2G048762 or GRMZM2G100652 or GRMZM2G023884 or GRMZM2G056036 or GRMZM2G000937 or GRMZM2G056036 or GRMZM2G048762 or GRMZM2G056036 or GRMZM2G023884 or GRMZM2G000937 or GRMZM2G048762 or GRMZM2G000937 or GRMZM2G023884 or GRMZM2G048762 or GRMZM2G023884

50. Diglucosyl diacylglycerol synthase
   3-D-Glucosyl-1,2-Diacylglycerol + UDP-Glucose → Diglucosyl-Diacylglycerol + UDP  (compartment x)
   Genes: GRMZM2G430680 or GRMZM2G021422 or GRMZM2G430680 or GRMZM2G404762 or GRMZM2G430680 or GRMZM2G051262 or GRMZM2G430680 or GRMZM2G068378 or GRMZM2G430680 or GRMZM2G068710 or GRMZM2G430680 or GRMZM2G075265 or GRMZM2G430680 or GRMZM2G130046 or GRMZM2G430680 or GRMZM2G100652 or GRMZM2G430680 or GRMZM2G056036 or GRMZM2G430680 or GRMZM2G000937 or GRMZM2G430680 or GRMZM2G048762 or GRMZM2G430680 or GRMZM2G023884 or GRMZM2G021422 or GRMZM2G404762 or GRMZM2G021422 or GRMZM2G051262 or GRMZM2G021422 or GRMZM2G068378 or GRMZM2G021422 or GRMZM2G068710 or GRMZM2G021422 or GRMZM2G075265 or GRMZM2G021422 or GRMZM2G130046 or GRMZM2G021422 or GRMZM2G100652 or GRMZM2G021422 or GRMZM2G056036 or GRMZM2G021422 or GRMZM2G000937 or GRMZM2G021422 or GRMZM2G048762 or GRMZM2G021422 or GRMZM2G023884 or GRMZM2G404762 or GRMZM2G051262 or GRMZM2G404762 or GRMZM2G068378 or GRMZM2G404762 or GRMZM2G068710 or GRMZM2G404762 or GRMZM2G075265 or GRMZM2G404762 or GRMZM2G130046 or GRMZM2G404762 or GRMZM2G100652 or GRMZM2G404762 or GRMZM2G056036 or GRMZM2G404762 or GRMZM2G000937 or GRMZM2G404762 or GRMZM2G048762 or GRMZM2G404762 or GRMZM2G023884 or GRMZM2G051262 or GRMZM2G068378 or GRMZM2G051262 or GRMZM2G068710 or GRMZM2G051262 or GRMZM2G075265 or GRMZM2G051262 or GRMZM2G130046 or GRMZM2G051262 or GRMZM2G100652 or GRMZM2G051262 or GRMZM2G056036 or GRMZM2G051262 or GRMZM2G000937 or GRMZM2G051262 or GRMZM2G048762 or GRMZM2G051262 or GRMZM2G023884 or GRMZM2G068378 or GRMZM2G068710 or GRMZM2G068378 or GRMZM2G075265 or GRMZM2G068378 or GRMZM2G130046 or GRMZM2G068378 or GRMZM2G100652 or GRMZM2G068378 or GRMZM2G056036 or GRMZM2G068378 or GRMZM2G000937 or GRMZM2G068378 or GRMZM2G048762 or GRMZM2G068378 or GRMZM2G023884 or GRMZM2G068710 or GRMZM2G075265 or GRMZM2G068710 or GRMZM2G130046 or GRMZM2G068710 or GRMZM2G100652 or GRMZM2G068710 or GRMZM2G056036 or GRMZM2G068710 or GRMZM2G000937 or GRMZM2G068710 or GRMZM2G048762 or GRMZM2G068710 or GRMZM2G023884 or GRMZM2G075265 or GRMZM2G130046 or GRMZM2G075265 or GRMZM2G100652 or GRMZM2G075265 or GRMZM2G056036 or GRMZM2G075265 or GRMZM2G000937 or GRMZM2G075265 or GRMZM2G048762 or GRMZM2G075265 or GRMZM2G023884 or GRMZM2G130046 or GRMZM2G100652 or GRMZM2G130046 or GRMZM2G056036 or GRMZM2G130046 or GRMZM2G000937 or GRMZM2G130046 or GRMZM2G048762 or GRMZM2G130046 or GRMZM2G023884 or GRMZM2G100652 or GRMZM2G056036 or GRMZM2G100652 or GRMZM2G000937 or GRMZM2G100652 or GRMZM2G048762 or GRMZM2G100652 or GRMZM2G023884 or GRMZM2G056036 or GRMZM2G000937 or GRMZM2G056036 or GRMZM2G048762 or GRMZM2G056036 or GRMZM2G023884 or GRMZM2G000937 or GRMZM2G048762 or GRMZM2G000937 or GRMZM2G023884 or GRMZM2G048762 or GRMZM2G023884

51. Diglucosyl diacylglycerol synthase
   3-D-Glucosyl-1,2-Diacylglycerol + UDP-Glucose → Diglucosyl-Diacylglycerol + UDP  (nucleus)
   Genes: GRMZM2G430680 or GRMZM2G021422 or GRMZM2G430680 or GRMZM2G404762 or GRMZM2G430680 or GRMZM2G051262 or GRMZM2G430680 or GRMZM2G068378 or GRMZM2G430680 or GRMZM2G068710 or GRMZM2G430680 or GRMZM2G075265 or GRMZM2G430680 or GRMZM2G130046 or GRMZM2G430680 or GRMZM2G100652 or GRMZM2G430680 or GRMZM2G056036 or GRMZM2G430680 or GRMZM2G000937 or GRMZM2G430680 or GRMZM2G048762 or GRMZM2G430680 or GRMZM2G023884 or GRMZM2G021422 or GRMZM2G404762 or GRMZM2G021422 or GRMZM2G051262 or GRMZM2G021422 or GRMZM2G068378 or GRMZM2G021422 or GRMZM2G068710 or GRMZM2G021422 or GRMZM2G075265 or GRMZM2G021422 or GRMZM2G130046 or GRMZM2G021422 or GRMZM2G100652 or GRMZM2G021422 or GRMZM2G056036 or GRMZM2G021422 or GRMZM2G000937 or GRMZM2G021422 or GRMZM2G048762 or GRMZM2G021422 or GRMZM2G023884 or GRMZM2G404762 or GRMZM2G051262 or GRMZM2G404762 or GRMZM2G068378 or GRMZM2G404762 or GRMZM2G068710 or GRMZM2G404762 or GRMZM2G075265 or GRMZM2G404762 or GRMZM2G130046 or GRMZM2G404762 or GRMZM2G100652 or GRMZM2G404762 or GRMZM2G056036 or GRMZM2G404762 or GRMZM2G000937 or GRMZM2G404762 or GRMZM2G048762 or GRMZM2G404762 or GRMZM2G023884 or GRMZM2G051262 or GRMZM2G068378 or GRMZM2G051262 or GRMZM2G068710 or GRMZM2G051262 or GRMZM2G075265 or GRMZM2G051262 or GRMZM2G130046 or GRMZM2G051262 or GRMZM2G100652 or GRMZM2G051262 or GRMZM2G056036 or GRMZM2G051262 or GRMZM2G000937 or GRMZM2G051262 or GRMZM2G048762 or GRMZM2G051262 or GRMZM2G023884 or GRMZM2G068378 or GRMZM2G068710 or GRMZM2G068378 or GRMZM2G075265 or GRMZM2G068378 or GRMZM2G130046 or GRMZM2G068378 or GRMZM2G100652 or GRMZM2G068378 or GRMZM2G056036 or GRMZM2G068378 or GRMZM2G000937 or GRMZM2G068378 or GRMZM2G048762 or GRMZM2G068378 or GRMZM2G023884 or GRMZM2G068710 or GRMZM2G075265 or GRMZM2G068710 or GRMZM2G130046 or GRMZM2G068710 or GRMZM2G100652 or GRMZM2G068710 or GRMZM2G056036 or GRMZM2G068710 or GRMZM2G000937 or GRMZM2G068710 or GRMZM2G048762 or GRMZM2G068710 or GRMZM2G023884 or GRMZM2G075265 or GRMZM2G130046 or GRMZM2G075265 or GRMZM2G100652 or GRMZM2G075265 or GRMZM2G056036 or GRMZM2G075265 or GRMZM2G000937 or GRMZM2G075265 or GRMZM2G048762 or GRMZM2G075265 or GRMZM2G023884 or GRMZM2G130046 or GRMZM2G100652 or GRMZM2G130046 or GRMZM2G056036 or GRMZM2G130046 or GRMZM2G000937 or GRMZM2G130046 or GRMZM2G048762 or GRMZM2G130046 or GRMZM2G023884 or GRMZM2G100652 or GRMZM2G056036 or GRMZM2G100652 or GRMZM2G000937 or GRMZM2G100652 or GRMZM2G048762 or GRMZM2G100652 or GRMZM2G023884 or GRMZM2G056036 or GRMZM2G000937 or GRMZM2G056036 or GRMZM2G048762 or GRMZM2G056036 or GRMZM2G023884 or GRMZM2G000937 or GRMZM2G048762 or GRMZM2G000937 or GRMZM2G023884 or GRMZM2G048762 or GRMZM2G023884

52. Diglucosyl diacylglycerol synthase
   3-D-Glucosyl-1,2-Diacylglycerol + UDP-Glucose → Diglucosyl-Diacylglycerol + UDP  (q)
   Genes: GRMZM2G430680 or GRMZM2G021422 or GRMZM2G430680 or GRMZM2G404762 or GRMZM2G430680 or GRMZM2G051262 or GRMZM2G430680 or GRMZM2G068378 or GRMZM2G430680 or GRMZM2G068710 or GRMZM2G430680 or GRMZM2G075265 or GRMZM2G430680 or GRMZM2G130046 or GRMZM2G430680 or GRMZM2G100652 or GRMZM2G430680 or GRMZM2G056036 or GRMZM2G430680 or GRMZM2G000937 or GRMZM2G430680 or GRMZM2G048762 or GRMZM2G430680 or GRMZM2G023884 or GRMZM2G021422 or GRMZM2G404762 or GRMZM2G021422 or GRMZM2G051262 or GRMZM2G021422 or GRMZM2G068378 or GRMZM2G021422 or GRMZM2G068710 or GRMZM2G021422 or GRMZM2G075265 or GRMZM2G021422 or GRMZM2G130046 or GRMZM2G021422 or GRMZM2G100652 or GRMZM2G021422 or GRMZM2G056036 or GRMZM2G021422 or GRMZM2G000937 or GRMZM2G021422 or GRMZM2G048762 or GRMZM2G021422 or GRMZM2G023884 or GRMZM2G404762 or GRMZM2G051262 or GRMZM2G404762 or GRMZM2G068378 or GRMZM2G404762 or GRMZM2G068710 or GRMZM2G404762 or GRMZM2G075265 or GRMZM2G404762 or GRMZM2G130046 or GRMZM2G404762 or GRMZM2G100652 or GRMZM2G404762 or GRMZM2G056036 or GRMZM2G404762 or GRMZM2G000937 or GRMZM2G404762 or GRMZM2G048762 or GRMZM2G404762 or GRMZM2G023884 or GRMZM2G051262 or GRMZM2G068378 or GRMZM2G051262 or GRMZM2G068710 or GRMZM2G051262 or GRMZM2G075265 or GRMZM2G051262 or GRMZM2G130046 or GRMZM2G051262 or GRMZM2G100652 or GRMZM2G051262 or GRMZM2G056036 or GRMZM2G051262 or GRMZM2G000937 or GRMZM2G051262 or GRMZM2G048762 or GRMZM2G051262 or GRMZM2G023884 or GRMZM2G068378 or GRMZM2G068710 or GRMZM2G068378 or GRMZM2G075265 or GRMZM2G068378 or GRMZM2G130046 or GRMZM2G068378 or GRMZM2G100652 or GRMZM2G068378 or GRMZM2G056036 or GRMZM2G068378 or GRMZM2G000937 or GRMZM2G068378 or GRMZM2G048762 or GRMZM2G068378 or GRMZM2G023884 or GRMZM2G068710 or GRMZM2G075265 or GRMZM2G068710 or GRMZM2G130046 or GRMZM2G068710 or GRMZM2G100652 or GRMZM2G068710 or GRMZM2G056036 or GRMZM2G068710 or GRMZM2G000937 or GRMZM2G068710 or GRMZM2G048762 or GRMZM2G068710 or GRMZM2G023884 or GRMZM2G075265 or GRMZM2G130046 or GRMZM2G075265 or GRMZM2G100652 or GRMZM2G075265 or GRMZM2G056036 or GRMZM2G075265 or GRMZM2G000937 or GRMZM2G075265 or GRMZM2G048762 or GRMZM2G075265 or GRMZM2G023884 or GRMZM2G130046 or GRMZM2G100652 or GRMZM2G130046 or GRMZM2G056036 or GRMZM2G130046 or GRMZM2G000937 or GRMZM2G130046 or GRMZM2G048762 or GRMZM2G130046 or GRMZM2G023884 or GRMZM2G100652 or GRMZM2G056036 or GRMZM2G100652 or GRMZM2G000937 or GRMZM2G100652 or GRMZM2G048762 or GRMZM2G100652 or GRMZM2G023884 or GRMZM2G056036 or GRMZM2G000937 or GRMZM2G056036 or GRMZM2G048762 or GRMZM2G056036 or GRMZM2G023884 or GRMZM2G000937 or GRMZM2G048762 or GRMZM2G000937 or GRMZM2G023884 or GRMZM2G048762 or GRMZM2G023884

53. 1,2-diacyl-sn-glycerol 3-phosphate phosphohydrolase
   H2O + L-Phosphatidate → Diacylglycerol + Orthophosphate  (compartment p)
   Genes: GRMZM2G174343 or GRMZM2G077187 or GRMZM2G174343 or GRMZM2G024615 or GRMZM2G174343 or GRMZM2G061568 or GRMZM2G174343 or GRMZM2G024144 or GRMZM2G174343 or GRMZM2G050658 or GRMZM2G174343 or GRMZM2G447433 or GRMZM2G077187 or GRMZM2G024615 or GRMZM2G077187 or GRMZM2G061568 or GRMZM2G077187 or GRMZM2G024144 or GRMZM2G077187 or GRMZM2G050658 or GRMZM2G077187 or GRMZM2G447433 or GRMZM2G024615 or GRMZM2G061568 or GRMZM2G024615 or GRMZM2G024144 or GRMZM2G024615 or GRMZM2G050658 or GRMZM2G024615 or GRMZM2G447433 or GRMZM2G061568 or GRMZM2G024144 or GRMZM2G061568 or GRMZM2G050658 or GRMZM2G061568 or GRMZM2G447433 or GRMZM2G024144 or GRMZM2G050658 or GRMZM2G024144 or GRMZM2G447433 or GRMZM2G050658 or GRMZM2G447433

54. ATP 1,2-diacylglycerol 3-phosphotransferase
   Diacylglycerol + ATP → ADP + L-Phosphatidate  (compartment p)
   Genes: GRMZM2G109783

55. UDP-alpha-D-galactose 1,2-diacyl-sn-glycerol 3-beta-D-galactosyltransferase
   UDP-Alpha-D-Galactose + Diacylglycerol → UDP + 1,2-Diacyl-3-Beta-D-Galactosyl-Sn-Glycerol  (compartment p)
   Genes: GRMZM2G178892 or GRMZM2G142873

56. UDP-alpha-D-galactose 1,2-diacyl-3-beta-D-galactosyl-sn-glycerol 6-alpha-D-galactosyltransferase
   UDP-Alpha-D-Galactose + 1,2-Diacyl-3-Beta-D-Galactosyl-Sn-Glycerol → UDP + Digalactosyl-Diacylglycerol  (compartment p)
   Genes: GRMZM2G098667 or GRMZM2G031647 or GRMZM2G160452 or AC233887.1_FG006 or GRMZM2G092588 or GRMZM2G100766 or GRMZM2G175453 or AC233887.1_FGP006 or GRMZM2G002043

57. Digalactosyl-diacylglycerol galactohydrolase
   H2O + Digalactosyl-Diacylglycerol → 1,2-Diacyl-3-Beta-D-Galactosyl-Sn-Glycerol + D-Galactose  (compartment p)
   Genes: GRMZM2G053554

58. Phospholipid 1,2-diacyl-sn-glycerol O-acyltransferase
   Diacylglycerol + Phosphatidylcholine → Triacylglycerol + 1-Acyl-Sn-Glycero-3-Phosphocholine  (compartment p)

59. UDP-sulfoquinovose diacylglycerol alpha-D-sulfoquinovosyltransferase
   Diacylglycerol + UDP-6-Sulfoquinovose → UDP + Sulfoquinovosyldiacylglycerol  (compartment p)
   Genes: GRMZM2G430680 or GRMZM2G021422 or GRMZM2G430680 or GRMZM2G404762 or GRMZM2G430680 or GRMZM2G051262 or GRMZM2G430680 or GRMZM2G068378 or GRMZM2G430680 or GRMZM2G068710 or GRMZM2G430680 or GRMZM2G075265 or GRMZM2G430680 or GRMZM2G130046 or GRMZM2G430680 or GRMZM2G100652 or GRMZM2G430680 or GRMZM2G056036 or GRMZM2G430680 or GRMZM2G000937 or GRMZM2G430680 or GRMZM2G048762 or GRMZM2G430680 or GRMZM2G023884 or GRMZM2G021422 or GRMZM2G404762 or GRMZM2G021422 or GRMZM2G051262 or GRMZM2G021422 or GRMZM2G068378 or GRMZM2G021422 or GRMZM2G068710 or GRMZM2G021422 or GRMZM2G075265 or GRMZM2G021422 or GRMZM2G130046 or GRMZM2G021422 or GRMZM2G100652 or GRMZM2G021422 or GRMZM2G056036 or GRMZM2G021422 or GRMZM2G000937 or GRMZM2G021422 or GRMZM2G048762 or GRMZM2G021422 or GRMZM2G023884 or GRMZM2G404762 or GRMZM2G051262 or GRMZM2G404762 or GRMZM2G068378 or GRMZM2G404762 or GRMZM2G068710 or GRMZM2G404762 or GRMZM2G075265 or GRMZM2G404762 or GRMZM2G130046 or GRMZM2G404762 or GRMZM2G100652 or GRMZM2G404762 or GRMZM2G056036 or GRMZM2G404762 or GRMZM2G000937 or GRMZM2G404762 or GRMZM2G048762 or GRMZM2G404762 or GRMZM2G023884 or GRMZM2G051262 or GRMZM2G068378 or GRMZM2G051262 or GRMZM2G068710 or GRMZM2G051262 or GRMZM2G075265 or GRMZM2G051262 or GRMZM2G130046 or GRMZM2G051262 or GRMZM2G100652 or GRMZM2G051262 or GRMZM2G056036 or GRMZM2G051262 or GRMZM2G000937 or GRMZM2G051262 or GRMZM2G048762 or GRMZM2G051262 or GRMZM2G023884 or GRMZM2G068378 or GRMZM2G068710 or GRMZM2G068378 or GRMZM2G075265 or GRMZM2G068378 or GRMZM2G130046 or GRMZM2G068378 or GRMZM2G100652 or GRMZM2G068378 or GRMZM2G056036 or GRMZM2G068378 or GRMZM2G000937 or GRMZM2G068378 or GRMZM2G048762 or GRMZM2G068378 or GRMZM2G023884 or GRMZM2G068710 or GRMZM2G075265 or GRMZM2G068710 or GRMZM2G130046 or GRMZM2G068710 or GRMZM2G100652 or GRMZM2G068710 or GRMZM2G056036 or GRMZM2G068710 or GRMZM2G000937 or GRMZM2G068710 or GRMZM2G048762 or GRMZM2G068710 or GRMZM2G023884 or GRMZM2G075265 or GRMZM2G130046 or GRMZM2G075265 or GRMZM2G100652 or GRMZM2G075265 or GRMZM2G056036 or GRMZM2G075265 or GRMZM2G000937 or GRMZM2G075265 or GRMZM2G048762 or GRMZM2G075265 or GRMZM2G023884 or GRMZM2G130046 or GRMZM2G100652 or GRMZM2G130046 or GRMZM2G056036 or GRMZM2G130046 or GRMZM2G000937 or GRMZM2G130046 or GRMZM2G048762 or GRMZM2G130046 or GRMZM2G023884 or GRMZM2G100652 or GRMZM2G056036 or GRMZM2G100652 or GRMZM2G000937 or GRMZM2G100652 or GRMZM2G048762 or GRMZM2G100652 or GRMZM2G023884 or GRMZM2G056036 or GRMZM2G000937 or GRMZM2G056036 or GRMZM2G048762 or GRMZM2G056036 or GRMZM2G023884 or GRMZM2G000937 or GRMZM2G048762 or GRMZM2G000937 or GRMZM2G023884 or GRMZM2G048762 or GRMZM2G023884

Subsystem: Glycerolipid metabolism